Glyoxylate and dicarboxylate metabolism in Salmonella enterica subsp enterica serovar Paratyphi A str JX05 19
Subsystem of AGORA2 Salmonella enterica subsp enterica serovar Paratyphi A str JX05 19, a genome-scale metabolic model of Salmonella enterica subsp enterica serovar Paratyphi A str JX05 19, version 2.01. It holds 11 reactions and 20 genes.

1. formamidase (FORAMD), EC 3.5.1.49
   Formamide + H2O -> Formate + Ammonium  (cytosol)

2. Formate Dehydrogenase (FDH), EC 1.2.1.2
   Formate + NAD+ -> CO2 + NADH  (cytosol)
   Genes: JXSPA_RS12685 or (JXSPA_RS12670 or JXSPA_RS12675) or JXSPA_RS12680 or JXSPA_RS0106735 or JXSPA_RS24325 or JXSPA_RS24330 or JXSPA_RS24335

3. Glyoxylate synthase, reversible (GLXS), EC 2.3.3.9
   CoA + H+ + L-malate <-> Acetyl-CoA + glyoxylate + H2O  (cytosol)
   Genes: 1072570.3.4233_44.peg

4. glyoxalate carboligase (GLXCL), EC 4.1.1.47
   2 glyoxylate + H+ -> 2-Hydroxy-3-oxopropanoate + CO2  (cytosol)
   Genes: JXSPA_RS16795

5. hydroxypyruvate isomerase (HPYRI), EC 5.3.1.22
   3-hydroxypyruvate <-> 2-Hydroxy-3-oxopropanoate  (cytosol)
   Genes: JXSPA_RS19380 or JXSPA_RS16790

6. tartronate semialdehyde reductase irreversible (TRSAR)
   2-Hydroxy-3-oxopropanoate + H+ + NADH -> D-glycerate + NAD+  (cytosol)
   Genes: JXSPA_RS16785 or JXSPA_RS20975

7. tartronate semialdehyde reductase, NADP (TRSARry), EC 1.1.1.60
   2-Hydroxy-3-oxopropanoate + H+ + NADPH <-> D-glycerate + NADP+  (cytosol)
   Genes: JXSPA_RS16785 or JXSPA_RS20975

8. Glyoxylate Oxidase (GLXO1)
   glyoxylate + H2O + NAD+ -> 2 H+ + NADH + oxalate(2-)  (cytosol)
   Genes: JXSPA_RS20405

9. lacaldehyde reductase (S-propane-1,2-diol forming) (LCARS), EC 1.1.1.77
   H+ + (S)-lactaldehyde + NADH <-> (S)-propane-1,2-diol + NAD+  (cytosol)
   Genes: JXSPA_RS19660

10. Phosphoglycolate Phosphatase (PGLYCP), EC 3.1.3.18
   2-phosphonatoglycolate(3-) + H2O -> glycolate + phosphate  (cytosol)
   Genes: JXSPA_RS22025

11. L(+)-tartrate dehydratase (TARTD), EC 4.2.1.32
   L-tartrate -> H2O + Oxaloacetate  (cytosol)
   Genes: JXSPA_RS21460 or (JXSPA_RS28250 or JXSPA_RS21465)